# Cardiolipin Biosynthesis CL(i-13:0/a-13:0/i-16:0/a-21:0) (SMP0055447, PW056364)

Organism: Homo sapiens
Category: Disease

## Reactions and transport
1. NADH + Dihydroxyacetone phosphate + Hydrogen Ion => NAD + Glycerol 3-phosphate; catalyst: Glycerol-3-phosphate dehydrogenase [NAD(+)], cytoplasmic (GPD1)
2. Isotridecanoyl-CoA + Glycerol 3-phosphate => Coenzyme A + LPA(i-13:0/0:0); catalyst: Glycerol-3-phosphate acyltransferase 1, mitochondrial (GPAM)
3. Anteisotridecanoyl-CoA + LPA(i-13:0/0:0) => Coenzyme A + PA(i-13:0/a-13:0); catalyst: 1-acyl-sn-glycerol-3-phosphate acyltransferase epsilon (AGPAT5)
4. Cytidine triphosphate + PA(i-13:0/a-13:0) => CDP-DG(i-13:0/a-13:0) + Pyrophosphate; catalyst: Phosphatidate cytidylyltransferase 2 (CDS2); EC 2.7.7.41
5. CDP-DG(i-13:0/a-13:0) + Glycerol 3-phosphate => Cytidine monophosphate + PGP(i-13:0/a-13:0); catalyst: CDP-diacylglycerol--glycerol-3-phosphate 3-phosphatidyltransferase, mitochondrial (PGS1); EC 2.7.8.5
6. PGP(i-13:0/a-13:0) + Water => PG(i-13:0/a-13:0) + Phosphate; catalyst: Phosphatidylglycerophosphatase and protein-tyrosine phosphatase 1 (PTPMT1)
7. CDP-DG(i-16:0/a-21:0) + PG(i-13:0/a-13:0) => Cytidine monophosphate + CL(i-13:0/a-13:0/i-16:0/a-21:0); catalyst: Cardiolipin synthase (CRLS1)

## Linked pathways
Glycolysis via Dihydroxyacetone phosphate

## Proteins
Phosphatidate cytidylyltransferase 2 (CDS2, O95674); Cardiolipin synthase (CRLS1, Q9UJA2); CDP-diacylglycerol--glycerol-3-phosphate 3-phosphatidyltransferase, mitochondrial (PGS1, Q32NB8); Glycerol-3-phosphate acyltransferase 1, mitochondrial (GPAM, Q9HCL2); Glycerol-3-phosphate dehydrogenase [NAD(+)], cytoplasmic (GPD1, P21695); Phosphatidylglycerophosphatase and protein-tyrosine phosphatase 1 (PTPMT1, Q8WUK0); 1-acyl-sn-glycerol-3-phosphate acyltransferase epsilon (AGPAT5, Q9NUQ2)

## Metabolites
Anteisotridecanoyl-CoA; CDP-DG(i-13:0/a-13:0); CDP-DG(i-16:0/a-21:0); CL(i-13:0/a-13:0/i-16:0/a-21:0); Coenzyme A; Cytidine monophosphate; Cytidine triphosphate; Dihydroxyacetone phosphate; Glycerol 3-phosphate; Hydrogen Ion; Isotridecanoyl-CoA; LPA(i-13:0/0:0); NAD; NADH; PA(i-13:0/a-13:0); PG(i-13:0/a-13:0); PGP(i-13:0/a-13:0); Phosphate; Pyrophosphate; Water

## Summary
Cardiolipin (CL) is an important component of the inner mitochondrial membrane where it constitutes about 20% of the total lipid composition. It is essential for the optimal function of numerous enzymes that are involved in mitochondrial energy metabolism. (Wikipedia) Cardiolipin biosynthesis occurs mainly in the mitochondria, but there also exists an alternative synthesis route for CDP-diacylglycerol that takes place in the endoplasmic reticulum. This second route may supplement this pathway. All membrane-localized enzymes are coloured dark green in the image. First, dihydroxyacetone phosphate (or glycerone phosphate) from glycolysis is used by the cytosolic enzyme glycerol-3-phosphate dehydrogenase [NAD(+)] to synthesize sn-glycerol 3-phosphate. Second, the mitochondrial outer membrane enzyme glycerol-3-phosphate acyltransferase esterifies an acyl-group to the sn-1 position of sn-glycerol 3-phosphate to form 1-acyl-sn-glycerol 3-phosphate (lysophosphatidic acid or LPA). Third, the enzyme 1-acyl-sn-glycerol-3-phosphate acyltransferase converts LPA into phosphatidic acid (PA or 1,2-diacyl-sn-glycerol 3-phosphate) by esterifying an acyl-group to the sn-2 position of the glycerol backbone. PA is then transferred to the inner mitochondrial membrane to continue cardiolipin synthesis. Fourth, magnesium-dependent phosphatidate cytidylyltransferase catalyzes the conversion of PA into CDP-diacylglycerol. Fifth, CDP-diacylglycerol--glycerol-3-phosphate 3-phosphatidyltransferase synthesizes phosphatidylglycerophosphate (PGP). Sixth, phosphatidylglycerophosphatase and protein-tyrosine phosphatase dephosphorylates PGP to form phosphatidylglycerol (PG). Last, cardiolipin synthase catalyzes the synthesis of cardiolipin by transferring a phosphatidyl group from a second CDP-diacylglycerol to PG. It requires a divalent metal cation cofactor. Newly synthesized cardiolipins undergo remodeling, a process carried out by the enzyme tafazzin. A mutated tafazzin gene disrupts this post-synthetic remodeling and causes Barth syndrome (BTHS), an X-linked human disease (PMID: 16973164). BTHS patients seem to lack acyl specificity and consequently, many potential cardiolipin species can exist (PMID: 16226238).

## References
PMID 16678169, PMID 21173190, PMID 22409430, PMID 18238778, PMID 16460752, PMID 24549054, PMID 7772607, PMID 14702039, PMID 17974005